192222.6 (emmamglass/PATHGENN): Purine metabolism
Organism: Campylobacter jejuni subsp. jejuni NCTC 11168 = ATCC 700819
70 reactions and 59 genes.
The model file names no subsystems; reactions are grouped by the subsystem or pathway that their identifiers have in BiGG, VMH, KEGG or MetaCyc, so a group may be only a fragment of its pathway.
The model names genes by KEGG entries, such as fpf:DCC35_19885. These are probably homologs, not this organism's own genes.

- ATP -> cAMP + PPi + H+ in the cytosol. Adenylate Cyclase, Nucleus (EC 4.6.1.1), encoded by fpf:DCC35_19885 or sulr:B649_05835 or dto:TOL2_C40630 or len:LEP3755_10520 or ter:Tery_3412 or noh:G5V57_28390 or lep:Lepto7376_4199.
- H2O + cAMP -> AMP + H+ in the cytosol. Adenosine 3',5'-Phosphate 5'-Nucleotidohydrolase, Nucleus (EC 3.1.4.17, 3.1.4.53), encoded by nbv:T478_0418.
- GTP -> cGMP + PPi + H+ in the cytosol. Guanylate Cyclase, Nucleus (EC 4.6.1.1, 4.6.1.2), encoded by fpf:DCC35_19885 or sulr:B649_05835 or dto:TOL2_C40630 or len:LEP3755_10520 or ter:Tery_3412 or noh:G5V57_28390 or lep:Lepto7376_4199.
- 5-Hydroxyisourate + H2O <-> 5-Hydroxy-2-oxo-4-ureido-2,5-dihydro-1H-imidazole-5-carboxylate + H+ in the cytosol. Hydroxyisourate Hydrolase (EC 3.5.2.17), encoded by cje:Cj0715.
- 5'-Phosphoribosyl-4-carboxy-5-aminoimidazole -> 5-phosphoribosyl-5-carboxyaminoimidazole + H+ in the cytosol. 5-carboxyamino-1-(5-phospho-D-ribosyl)imidazole carboxymutase (EC 5.4.99.18), encoded by cje:Cj0702.
- PRPP + H2O + L-Glutamine -> 5-Phosphoribosylamine + PPi + L-Glutamate + H+ in the cytosol. Glutamine Ribosylpyrophosphate 5-Phosphate Amidotransferase (EC 2.4.2.14), encoded by cje:Cj0196c.
- ATP + Glycine + 5-Phosphoribosylamine -> ADP + Phosphate + H+ + GAR in the cytosol. Phosphoribosylglycinamide Synthetase (EC 6.3.4.13), encoded by cje:Cj1250.
- 10-Formyltetrahydrofolate + GAR <-> H+ + Tetrahydrofolate + N-Formyl-GAR in the cytosol. Phosphoribosylglycinamide Formyltransferase (EC 2.1.2.2), encoded by cje:Cj0187c.
- 10-Formyltetrahydrofolate + AICAR <-> FAICAR + Tetrahydrofolate in the cytosol. 10-Formyltetrahydrofolate:5'-phosphoribosyl-5-amino-4- (EC 2.1.2.3), encoded by cje:Cj0953c.
- FAICAR -> H2O + IMP in the cytosol. IMP 1,2-hydrolase (decyclizing) (EC 2.1.2.3, 3.5.4.10), encoded by cje:Cj0953c.
- IMP + H2O + NAD <-> XMP + NADH + H+ in the cytosol. IMP dehydrogenase (EC 1.1.1.205), encoded by cje:Cj1058c or net:Neut_2250.
- H2O + XMP -> Xanthosine + Phosphate in the cytosol. Xanthosine 5'-Phosphate Phosphohydrolase (EC 3.1.3.5), encoded by cje:Cj0293.
- H2O + Xanthosine <-> D-Ribose + XAN in the cytosol. RXN0-363 (EC 3.2.2.1, 3.2.2.8), encoded by cln:UPTC3659_1553.
- XAN + PRPP -> PPi + H+ + XMP in the cytosol. Xmp:Pyrophosphate Phosphoribosyltransferase (EC 2.4.2.22, 2.4.2.8), encoded by cje:Cj1370.
- ATP + NH3 + XMP -> PPi + AMP + 3 H+ + GMP in the cytosol. Gmp Synthetase (EC 6.3.4.1, 6.3.5.2), encoded by cje:Cj1248.
- GMP + ATP + H+ <-> GDP + ADP in the cytosol. Guanylate Kinase (EC 2.7.4.8), encoded by cjs:CJS3_1219.
- H2O + GMP <-> Guanosine + Phosphate in the cytosol. 5'-AMP nucleotidase (EC 3.1.3.5), encoded by cje:Cj0293.
- H2O + Guanosine <-> Guanine + beta-D-Ribofuranose in the cytosol. Guanosine ribohydrolase (EC 3.2.2.1), encoded by cln:UPTC3659_1553.
- PRPP + Guanine -> PPi + H+ + GMP in the cytosol. Diphosphate 5-Phospho-Alpha-D-Ribosyltransferase (EC 2.4.2.22, 2.4.2.7, 2.4.2.8), encoded by cje:Cj1370 or cje:Cj0927 or syf:Synpcc7942_2454.
- H2O + Inosine <-> HYXN + beta-D-Ribofuranose in the cytosol. Inosinase (EC 3.2.2.1, 3.2.2.2), encoded by cln:UPTC3659_1553.
- H2O + Adenosine <-> Adenine + beta-D-Ribofuranose in the cytosol. N-Ribosyladenine Ribohydrolase (EC 3.2.2.1, 3.2.2.7), encoded by cln:UPTC3659_1553.
- PRPP + Adenine -> PPi + AMP + H+ in the cytosol. ADENPRIBOSYLTRAN-RXN (EC 2.4.2.7, 2.4.2.8), encoded by cje:Cj0927 or syf:Synpcc7942_2454.
- H2O + AMP <-> alpha-D-Ribose 5-phosphate + Adenine in the cytosol. Amp Phosphoribohydrolase (EC 3.2.2.4), encoded by gni:GNIT_2476.
- H2O + ATP + L-Glutamine + XMP -> PPi + AMP + L-Glutamate + 3 H+ + GMP in the cytosol. GMP synthase (EC 6.3.5.2), encoded by cje:Cj1248.
- H2O + IMP <-> Inosine + Phosphate in the cytosol. 5'-AMP nucleotidase (EC 3.1.3.5, 3.1.3.99), encoded by cje:Cj0293.
- GTP + L-Aspartate + IMP -> Phosphate + GDP + 2 H+ + Adenylosuccinate in the cytosol. ADENYLOSUCCINATE-SYNTHASE-RXN (EC 6.3.4.4), encoded by cje:Cj1498c.
- Adenylosuccinate <-> AMP + Fumarate in the cytosol. 6-N-(1,2-dicarboxyethyl)AMP AMP-lyase (EC 4.3.2.2), encoded by cje:Cj0023 or cje:Cj1394.
- SAICAR <-> Fumarate + AICAR in the cytosol. 6-N-(1,2-Dicarboxyethyl)Amp Amp-Lyase (EC 4.3.2.2), encoded by cje:Cj0023 or cje:Cj1394.
- NADP + NH3 + IMP -> NADPH + 2 H+ + GMP in the cytosol. Inosine-5'-Phosphate:Nadp+ Oxidoreductase (Aminating) (EC 1.6.6.8, 1.7.1.7), no gene assigned.
- N-Formyl-GAR + H2O + ATP + L-Glutamine -> ADP + Phosphate + L-Glutamate + H+ + 5'-Phosphoribosylformylglycinamidine in the cytosol. Phosphoribosylformylglycinamidine Synthase (EC 6.3.5.3), encoded by tnr:Thena_1233.
- 5'-Phosphoribosylformylglycinamidine + ATP <-> ADP + AIR + Phosphate + H+ in the cytosol. Phosphoribosylformylglycinamidine Cyclo-Ligase (EC 6.3.3.1), encoded by cje:Cj1529c.
- dAMP + H2O -> Deoxyadenosine + Phosphate in the cytosol. 2'-Deoxyadenosine 5'-monophosphate phosphohydrolase (EC 3.1.3.5), encoded by fsa:C5Q98_00870 or cje:Cj0293.
- IDP + ATP <-> ITP + ADP in the cytosol. ATP:IDP phosphotransferase (EC 2.7.4.6), encoded by cje:Cj0332c.
- H2O + ITP -> PPi + 2 H+ + IMP in the cytosol. Inosine 5'-triphosphate pyrophosphohydrolase (EC 3.6.1.-, 3.6.1.19, 3.6.1.8), encoded by cje:Cj1374c.
- ->. ATP:ADP phosphatransferase, encoded by cje:Cj0332c. Closed in the default model.
- ATP + GDP <-> ADP + GTP in the cytosol. Gdp Phosphotransferase (EC 2.7.4.6), encoded by cje:Cj0332c.
- dIDP + ATP <-> dITP + ADP in the cytosol. Atp:Didp Phosphotransferase (EC 2.7.4.6), encoded by cje:Cj0332c.
- H2O + dITP -> dIMP + PPi + 2 H+ in the cytosol. 2'-Deoxyinosine-5'-triphosphate pyrophosphohydrolase (EC 3.6.1.-, 3.6.1.19), encoded by cje:Cj1374c.
- PPi + APS -> ATP + Sulfate in the cytosol. Sulfate Adenylyltransferase (EC 2.7.7.4), encoded by cad:Curi_c25190 or pmob:HG718_01310 or taz:TREAZ_1731 or esa:ESA_00540 or ant:Arnit_3091 or bju:BJ6T_83700 or ccoi:YSU_00810 or cje:Cj1609.
- ATP + APS <-> ADP + 3-phosphoadenylylsulfate + H+ in the cytosol. Adenylylsulfate Kinase (EC 2.7.1.25), encoded by cad:Curi_c25190 or pmob:HG718_01310 or taz:TREAZ_1731 or bju:BJ6T_83700 or ave:Arcve_1017.
- GDP + trdrd <-> H2O + dGDP + trdox in the cytosol. 2'-Deoxyguanosine 5'-diphosphate:oxidized-thioredoxin (EC 1.17.4.1), encoded by cje:Cj0024 or cje:Cj0231c.
- dGMP + ATP + H+ <-> dGDP + ADP in the cytosol. Dgmp Phosphotransferase (EC 2.7.4.12, 2.7.4.8), encoded by cjs:CJS3_1219.
- ATP + dGDP <-> dGTP + ADP in the cytosol. Dgdp Phosphotransferase (EC 2.7.4.6), encoded by cje:Cj0332c.
- Phosphoenolpyruvate + H+ + dGDP <-> Pyruvate + dGTP in the cytosol. dATP:pyruvate O2-phosphotransferase (EC 2.7.1.40), encoded by cje:Cj0392c.
- GDP + Phosphoenolpyruvate + H+ <-> Pyruvate + GTP in the cytosol. GTP:pyruvate 2-O-phosphotransferase (EC 2.7.1.40), encoded by cje:Cj0392c.
- Phosphoenolpyruvate + H+ + dADP <-> Pyruvate + dATP in the cytosol. dATP:pyruvate 2-O-phosphotransferase (EC 2.7.1.40), encoded by cje:Cj0392c.
- dADP + ATP <-> dATP + ADP in the cytosol. Dadp Phosphotransferase (EC 2.7.4.6), encoded by cje:Cj0332c.
- H2O + dGTP -> PPi + 2 H+ + dGMP in the cytosol. 2'-Deoxyguanosine 5'-triphosphate diphosphohydrolase (EC 3.6.1.-, 3.6.1.19), encoded by cje:Cj1374c.
- H2O + dGMP -> Deoxyguanosine + Phosphate in the cytosol. 2'-Deoxyguanosine 5'-monophosphate phosphohydrolase (EC 3.1.3.5), encoded by fsa:C5Q98_00870 or cje:Cj0293.
- ADP + trdrd <-> H2O + dADP + trdox in the cytosol. 2'-Deoxyadenosine 5'-diphosphate:oxidized-thioredoxin (EC 1.17.4.1), encoded by cje:Cj0024 or cje:Cj0231c.
- ATP + H+ + dAMP <-> ADP + dADP in the cytosol. Atp:Damp Phosphotransferase (EC 2.7.4.11, 2.7.4.3), encoded by cje:Cj0639c.
- ADPribose + H2O -> AMP + 2 H+ + ribose-5-phosphate in the cytosol. Adp-Ribose Pyrophosphatase (EC 3.6.1.-, 3.6.1.13, 3.6.1.21), encoded by fgi:OP10G_3799.
- H2O + ATP -> ADP + Phosphate + H+ in the cytosol. 3.6.4.9-RXN (EC 3.6.1.15, 3.6.1.3, 3.6.1.5), encoded by cje:Cj1161c or aaxa:NCTC10138_00241 or cje:Cj1155c or csq:CSCA_1047.
- ATP + GTP <-> AMP + 2 H+ + Guanosine 5'-triphosphate,3'-diphosphate in the cytosol. Gtp Diphosphokinase (EC 2.7.6.5), encoded by cje:Cj1272c.
- Guanosine 5'-triphosphate,3'-diphosphate + H2O -> Guanosine 3',5'-bis(diphosphate) + Phosphate + H+ in the cytosol. Guanosine-5'-Triphosphate,3'-Diphosphate Pyrophosphatase (EC 3.6.1.11, 3.6.1.40), encoded by cje:Cj1237c or cje:Cj0353c.
- H2O + Guanosine 3',5'-bis(diphosphate) -> PPi + GDP in the cytosol. Guanosine-3',5'-bis(diphosphate) 3'-pyrophosphohydrolase (EC 3.1.7.2), encoded by cje:Cj1272c.
- H2O + AMP -> Adenosine + Phosphate in the cytosol. 5'-Nucleotidase (EC 3.1.3.5), encoded by cje:Cj0293.
- 5-Amino-4-imidazolecarboxyamide + PRPP -> AICAR + PPi + H+ in the cytosol. 1-(5'-Phosphoribosyl)-5-Amino-4-Imidazolecarboxamide:Pyrophosphate Phosphoribosyltransferase (EC 2.4.2.7), encoded by cje:Cj0927 or syf:Synpcc7942_2454.
- ATP + L-Aspartate + 5'-Phosphoribosyl-4-carboxy-5-aminoimidazole -> ADP + Phosphate + 2 H+ + SAICAR in the cytosol. Phosphoribosylaminoimidazole-Succinocarboxamide Synthetase (EC 6.3.2.6), encoded by cje:Cj0512.
- ATP + APS -> AppppA + Sulfate + H+ in the cytosol. APS:ATP adenylyltransferase (EC 2.7.7.53), encoded by cjb:BN148_0499 or mets:DK389_12320.
- H2O + AppppA <-> 2 ADP in the cytosol. Bis(5'-Nucleosyl)-Tetraphosphatase (Symmetrical) (EC 3.6.1.41), encoded by agu:AS4_07790.
- H2O + AppppA <-> ATP + AMP + H+ in the cytosol. P1,P4-Bis(5'-Adenosyl)-Tetraphosphate Adenylohydrolase (EC 3.6.1.17, 3.6.1.61), encoded by nox:C5F49_07400.
- ATP + ADP -> Phosphate + H+ + AppppA in the cytosol. ADP:ATP adenylyltransferase (EC 2.7.7.53), encoded by cjb:BN148_0499 or mets:DK389_12320.
- ATP + AMP + H+ <-> 2 ADP in the cytosol. Adenylokinase (EC 2.7.4.3), encoded by cje:Cj0639c.
- ApppA + H2O -> ADP + AMP + H+ in the cytosol. Bis(5'-Adenosyl)-Triphosphatase (EC 3.6.1.29), encoded by kba:A0U89_01885.
- XppppX + H2O -> XTP + H+ + XMP in the cytosol. P1,P4-Bis(5'-nucleosyl)-tetraphosphate nucleotidohydrolase (EC 3.6.1.17), encoded by nox:C5F49_07400.
- XTP + H2O -> PPi + 2 H+ + XMP in the cytosol. XTP pyrophosphohydrolase (EC 3.6.1.-, 3.6.1.19, 3.6.1.66), encoded by cje:Cj1374c.
- GppppG + H2O -> GTP + H+ + GMP in the cytosol. Bis(5'-Nucleosyl)-Tetraphosphatase (Asymmetrical) (EC 3.6.1.17), encoded by nox:C5F49_07400.
- H2O + GTP -> PPi + 2 H+ + GMP in the cytosol. GTP diphosphohydrolase (diphosphate-forming) (EC 3.6.1.19, 3.6.1.8), encoded by cje:Cj1374c.
- Urea + H2O + 2 H+ -> CO2 + 2 NH3 in the cytosol. Urea amidohydrolase (EC 3.5.1.5), no gene assigned.

Genes: fpf:DCC35_19885, sulr:B649_05835, dto:TOL2_C40630, len:LEP3755_10520, ter:Tery_3412, noh:G5V57_28390, lep:Lepto7376_4199, cje:Cj0715, cje:Cj1529c, cje:Cj0702, cje:Cj1058c, net:Neut_2250, cjs:CJS3_1219, tnr:Thena_1233, cje:Cj0196c, fsa:C5Q98_00870, cje:Cj0293, cje:Cj0332c, cje:Cj0953c, cje:Cj0187c, cad:Curi_c25190, pmob:HG718_01310, taz:TREAZ_1731, esa:ESA_00540, ant:Arnit_3091, bju:BJ6T_83700, ccoi:YSU_00810, cje:Cj1609, ave:Arcve_1017, cje:Cj1237c, cje:Cj0353c, cje:Cj0023, cje:Cj1394, cje:Cj0024, cje:Cj0231c, fgi:OP10G_3799, cje:Cj1161c, aaxa:NCTC10138_00241, cje:Cj1155c, csq:CSCA_1047, cje:Cj1272c, cje:Cj1370, cje:Cj0927, syf:Synpcc7942_2454, cje:Cj1248, cje:Cj0512, cjb:BN148_0499, mets:DK389_12320, cje:Cj0639c, agu:AS4_07790, kba:A0U89_01885, cje:Cj1498c, cje:Cj0392c, cje:Cj1250, nox:C5F49_07400, gni:GNIT_2476, cje:Cj1374c, nbv:T478_0418, cln:UPTC3659_1553